De Novo Triacylglycerol Biosynthesis TG(20:3(5Z,8Z,11Z)/20:3(8Z,11Z,14Z)/20:3(8Z,11Z,14Z)) (SMP0076605, PW077621)

Organism: Bos taurus
Category: Metabolite Pathway / Metabolic
Propagated by homology from SMP0034909

Summary
A triglyceride (TG, triacylglycerol, TAG, or triacylglyceride) is an ester derived from glycerol and three fatty acids. Triglycerides are the main constituents of body fat in humans and other animals, as well as vegetable fat. They are also present in the blood to enable the bidirectional transference of adipose fat and blood glucose from the liver, and are a major component of human skin oils (Wikipedia). De novo biosynthesis of triglycerides is also known as the phosphatidic acid pathway, and it is mainly associated with the liver and adipose tissue. All membrane-localized enzymes are coloured dark green in the image. First, dihydroxyacetone phosphate (or glycerone phosphate) from glycolysis is used by the cytosolic enzyme glycerol-3-phosphate dehydrogenase [NAD(+)] to synthesize sn-glycerol 3-phosphate. Second, the mitochondrial outer membrane enzyme glycerol-3-phosphate acyltransferase esterifies an acyl-group to the sn-1 position of sn-glycerol 3-phosphate to form 1-acyl-sn-glycerol 3-phosphate (lysophosphatidic acid or LPA). The next three steps are localized to the endoplasmic reticulum membrane. The enzyme 1-acyl-sn-glycerol-3-phosphate acyltransferase converts LPA into phosphatidic acid (1,2-diacyl-sn-glycerol 3-phosphate) by esterifying an acyl-group to the sn-2 position of the glycerol backbone. Next, magnesium-dependent phosphatidate phosphatase catalyzes the conversion of phosphatidic acid into diacylglycerol. Last, the enzyme diacylglycerol O-acyltransferase synthesizes triacylglycerol from diacylglycerol and a fatty acyl-CoA.

Reactions and transport
1. NADH + Dihydroxyacetone phosphate + Hydrogen Ion => NAD + Glycerol 3-phosphate; enzyme: Glycerol-3-phosphate dehydrogenase [NAD(+)], cytoplasmic (GPD1)
2. Meadoyl-CoA + Glycerol 3-phosphate => Coenzyme A + LPA(20:3(5Z,8Z,11Z)/0:0); enzyme: Dihydroxyacetone phosphate acyltransferase (GNPAT)
3. Transport: LPA(20:3(5Z,8Z,11Z)/0:0) [Mitochondrial Outer Membrane] => LPA(20:3(5Z,8Z,11Z)/0:0) [Endoplasmic Reticulum Membrane]
4. Dihomo-gamma-Linolenoyl-CoA + LPA(20:3(5Z,8Z,11Z)/0:0) => Coenzyme A + PA(20:3(5Z,8Z,11Z)/20:3(8Z,11Z,14Z)); enzyme: 1-acyl-sn-glycerol-3-phosphate acyltransferase alpha (AGPAT1)
5. Water + PA(20:3(5Z,8Z,11Z)/20:3(8Z,11Z,14Z)) => DG(20:3(5Z,8Z,11Z)/20:3(8Z,11Z,14Z)/0:0) + Phosphate; enzyme: Lipin 1 (LPIN1)
6. DG(20:3(5Z,8Z,11Z)/20:3(8Z,11Z,14Z)/0:0) + Dihomo-gamma-Linolenoyl-CoA => Coenzyme A + TG(20:3(5Z,8Z,11Z)/20:3(8Z,11Z,14Z)/20:3(8Z,11Z,14Z)); enzyme: Diacylglycerol O-acyltransferase 1 (DGAT1)

Linked pathways
Glycolysis via Dihydroxyacetone phosphate

Proteins
Glycerol-3-phosphate dehydrogenase [NAD(+)], cytoplasmic (GPD1, Q5EA88); Dihydroxyacetone phosphate acyltransferase (GNPAT, A4IF87); Lipin 1 (LPIN1, E1BPE8); Diacylglycerol O-acyltransferase 1 (DGAT1, Q8MK44); 1-acyl-sn-glycerol-3-phosphate acyltransferase alpha (AGPAT1, Q95JH2)

Metabolites
Coenzyme A; DG(20:3(5Z,8Z,11Z)/20:3(8Z,11Z,14Z)/0:0); Dihomo-gamma-Linolenoyl-CoA; Dihydroxyacetone phosphate; Glycerol 3-phosphate; Hydrogen Ion; LPA(20:3(5Z,8Z,11Z)/0:0); Meadoyl-CoA; NAD; NADH; PA(20:3(5Z,8Z,11Z)/20:3(8Z,11Z,14Z)); Phosphate; TG(20:3(5Z,8Z,11Z)/20:3(8Z,11Z,14Z)/20:3(8Z,11Z,14Z)); Water

References
PMID 8944226, PMID 16305752, PMID 11860120, PMID 19393038, PMID 11827942, PMID 12077321